One subsystem of AGORA2 Kluyvera cryocrescens L2, a genome-scale metabolic model of Kluyvera cryocrescens L2, version 2.01: 5 reactions and 11 genes.
Reactions are grouped by the subsystem they have in other AGORA2 strains.

1. Acetoacetyl Coenzyme A:Acetate Coa-Transferase, EC 6.2.1.16
   Acetoacetate + ATP + CoA -> Acetoacetyl-CoA + AMP + Diphosphate  (cytoplasm)
   Genes: unknown gene and KP80_RS21135

2. 2-Oxobutanoate formate lyase, EC 2.3.1.54
   2-Oxobutanoate + CoA -> Formate + Propanoyl-CoA  (cytoplasm)
   Genes: KP80_RS05785 or KP80_RS03665 or KP80_RS13915 or KP80_RS11055 or KP80_RS12765 or KP80_RS03400 or KP80_RS11055

3. Phosphate acetyltransferase, EC 2.3.1.8
   phosphate + Propanoyl-CoA -> CoA + Propanoyl phosphate  (cytoplasm)
   Genes: KP80_RS20255

4. Propionate kinase, EC 2.7.2.1
   ADP + Propanoyl phosphate <-> ATP + Propionate  (cytoplasm)
   Genes: KP80_RS11050 or KP80_RS20260 or KP80_RS11050

5. Acetate Coenzyme A Ligase (ADP-Forming), EC 6.2.1.13
   ATP + CoA + Propionate -> ADP + phosphate + Propanoyl-CoA  (cytoplasm)
   Genes: KP80_RS01750 and unknown gene

Genes: KP80_RS21135, KP80_RS01750, KP80_RS05785, KP80_RS03665, KP80_RS13915, KP80_RS11055, KP80_RS12765, KP80_RS03400, KP80_RS11050, KP80_RS20260, KP80_RS20255

Subsystem: Propanoate metabolism